RA10 (SystemsBioinformatics/pub-data): pyruvate decarboxylation to acetyl CoA
Organism: Pseudomonas putida KT2440
3 reactions and 5 genes.

1. dihydrolipoamide dehydrogenase;lipoate acetyltransferase N6-(dihydrolipoyl)lysine:NAD+ oxidoreductase;dihydrolipoyl dehydrogenase (RXN0-1132), EC 1.8.1.4
   NAD+ + Pyruvate-dehydrogenase-dihydrolipoate => NADH + H+ + Pyruvate-dehydrogenase-lipoate  (system)
   Genes: PP_4187 or PP_4404 or PP_5366
   Evidence: PMID 13767908, 13471525, 16746974, 10966480

2. pyruvate dehydrogenase (lipoamide);pyruvate:[dihydrolipoyllysine-residue acetyltransferase]-lipoyllysine 2-oxidoreductase (RXN0-1134), EC 1.2.4.1
   H+ + pyruvate + Pyruvate-dehydrogenase-lipoate => CO2 + Pyruvate-dehydrogenase-acetylDHlipoyl  (system)
   Genes: PP_0339

3. dihydrolipoamide acetyltransferase;lipoate acetyltransferase;dihydrolipoyllysine-residue acetyltransferase (RXN0-1133), EC 2.3.1.12
   acetyl-CoA + Pyruvate-dehydrogenase-dihydrolipoate => coenzyme A + Pyruvate-dehydrogenase-acetylDHlipoyl  (system)
   Genes: PP_0338